SRR9206104.asm1 (Gibbons-Lab/2021_microbiome_course_data): Murein Recycling
Organism: an organism or community that the file does not name
34 reactions and 18 genes.
The model file names no subsystems; reactions are grouped by the subsystem or pathway that their identifiers have in BiGG, VMH, KEGG or MetaCyc, so a group may be only a fragment of its pathway.

1. D-alanine-D-alanine dipeptidase (ALAALAD), EC 3.4.13.22
   D-Alanyl-D-alanine + H2O -> 2 D-Alanine  (cytosol)
   Genes: k141_603_24

2. L-alanyl-gamma-L-glutamate peptidase (LALGP), EC 3.4.13.18
   L-alanine-L-glutamate + H2O -> L-Alanine + L-Glutamate  (cytosol)
   Genes: k141_603_276 or k141_850_100

3. Murein D,D-endopeptidase (murein5px4p) (periplasm) (MDDEP3pp)
   H2O + Two disacharide linked murein units, pentapeptide crosslinked tetrapeptide (A2pm->D-ala) (middle of chain) -> Two linked disacharide pentapeptide and tetrapeptide murein units (uncrosslinked, middle of chain)  (periplasm)
   Genes: k141_325_81 or k141_579_60 or k141_603_258

4. Murein D,D-endopeptidase (murein4px4px4p) (periplasm) (MDDEP4pp)
   H2O + Three disacharide linked murein units (tetrapeptide crosslinked tetrapeptide (A2pm->D-ala) & tetrapeptide corsslinked tetrapeptide (A2pm->D-ala)) (middle of chain) -> Three disacharide linked murein units (tetrapeptide crosslinked tetrapeptide (A2pm->D-ala), one uncrosslinked tetrapaptide) (middle of chain)  (periplasm)
   Genes: k141_325_81 or k141_579_60 or k141_603_258

5. Murein lytic transglycosylase (murein4px4p4p) (periplasm) (MLTGY4pp)
   Three disacharide linked murein units (tetrapeptide crosslinked tetrapeptide (A2pm->D-ala), one uncrosslinked tetrapaptide) (middle of chain) -> N-Acetyl-D-glucosamine(anhydrous)N-Acetylmuramyl-tetrapeptide + Two disacharide linked murein units, tetrapeptide corsslinked tetrapeptide (A2pm->D-ala) (middle of chain)  (periplasm)
   Genes: k141_1084_89 or k141_603_261 or k141_850_146

6. N-Acetyl-D-glucosamine(anhydrous)N-Acetylmuramyl-tetrapeptide amidase (periplasm) (AGM4PApp)
   N-Acetyl-D-glucosamine(anhydrous)N-Acetylmuramyl-tetrapeptide + H2O -> L-alanine-D-glutamate-meso-2,6-diaminoheptanedioate-D-alanine + N-Acetyl-D-glucosamine(anhydrous)N-Acetylmuramic acid  (periplasm)
   Genes: k141_540_61

7. Tetrapeptide L,D-carboxypeptidase (periplasm) (4PCPpp)
   L-alanine-D-glutamate-meso-2,6-diaminoheptanedioate-D-alanine + H2O -> L-alanine-D-glutamate-meso-2,6-diaminoheptanedioate + D-Alanine  (periplasm)
   Genes: k141_579_60

8. Tripeptide (LalaDgluMdap) transport via ABC system (periplasm) (3PEPTabcpp)
   L-alanine-D-glutamate-meso-2,6-diaminoheptanedioate [periplasm] + ATP [cytosol] + H2O [cytosol] -> L-alanine-D-glutamate-meso-2,6-diaminoheptanedioate [cytosol] + ADP [cytosol] + H+ [cytosol] + Phosphate [cytosol]
   Genes: k141_1085_542

9. UDP-N-acetylmuramate:L-alanyl-gamma-D-glutamyl-meso-diaminopimelate ligase (UM3PL)
   L-alanine-D-glutamate-meso-2,6-diaminoheptanedioate + ATP + UDP-N-acetylmuramate -> ADP + H+ + Phosphate + UDP-N-acetylmuramoyl-L-alanyl-D-gamma-glutamyl-meso-2,6-diaminopimelate  (cytosol)
   Genes: k141_852_276

10. Tetrapeptide (LalaDgluMdapDala) transport via ABC system (periplasm) (4PEPTabcpp)
   L-alanine-D-glutamate-meso-2,6-diaminoheptanedioate-D-alanine [periplasm] + ATP [cytosol] + H2O [cytosol] -> L-alanine-D-glutamate-meso-2,6-diaminoheptanedioate-D-alanine [cytosol] + ADP [cytosol] + H+ [cytosol] + Phosphate [cytosol]
   Genes: k141_1085_542

11. Tetrapeptide L,D-carboxypeptidase (4PCP)
   L-alanine-D-glutamate-meso-2,6-diaminoheptanedioate-D-alanine + H2O -> L-alanine-D-glutamate-meso-2,6-diaminoheptanedioate + D-Alanine  (cytosol)
   Genes: k141_477_6

12. UDP-N-acetylmuramate:L-alanyl-gamma-D-glutamyl-meso-diaminopimelate-D-alanine ligase (UM4PL)
   L-alanine-D-glutamate-meso-2,6-diaminoheptanedioate-D-alanine + ATP + UDP-N-acetylmuramate -> ADP + H+ + Phosphate + UDP-N-acetylmuramoyl-L-alanyl-D-gamma-glutamyl-meso-2,6-diaminopimelate-D-alanine  (cytosol)
   Genes: k141_852_276

13. UDP-N-acetylmuramoyl-L-alanyl-D-gamma-glutamyl-meso-2,6-diaminopimelate-D-alanine L,D-carboxypeptidase (UM4PCP)
   H2O + UDP-N-acetylmuramoyl-L-alanyl-D-gamma-glutamyl-meso-2,6-diaminopimelate-D-alanine -> D-Alanine + UDP-N-acetylmuramoyl-L-alanyl-D-gamma-glutamyl-meso-2,6-diaminopimelate  (cytosol)
   Genes: k141_477_6

14. GlcNAc-anhMurNAc transport in via proton symport (periplasm) (AGMt2pp)
   N-Acetyl-D-glucosamine(anhydrous)N-Acetylmuramic acid [periplasm] + H+ [periplasm] -> N-Acetyl-D-glucosamine(anhydrous)N-Acetylmuramic acid [cytosol] + H+ [cytosol]
   Genes: k141_852_394

15. N-Acetyl-D-glucosamine(anhydrous)N-Acetylmuramyl beta -1,4-N-acetylglucosaminidase (AGMH)
   N-Acetyl-D-glucosamine(anhydrous)N-Acetylmuramic acid + H2O -> N-Acetyl-D-glucosamine + 1,6-anhydrous-N-Acetylmuramate  (cytosol)
   Genes: k141_603_83

16. N-acetylglucosamine kinase (ACGAMK), EC 2.7.1.59
   N-Acetyl-D-glucosamine + ATP -> N-Acetyl-D-glucosamine 6-phosphate + ADP + H+  (cytosol)

17. 1,6-anhydrous-N-Acetylmuramate kinase (ANHMK)
   1,6-anhydrous-N-Acetylmuramate + ATP + H2O -> N-acetylmuramate 6-phosphate + ADP + H+  (cytosol)

18. N-Acetyl-D-glucosamine(anhydrous)N-Acetylmuramyl-tetrapeptide L,D-carboxypeptidase (periplasmic) (AGM4PCPpp)
   N-Acetyl-D-glucosamine(anhydrous)N-Acetylmuramyl-tetrapeptide + H2O -> D-Alanine + N-Acetyl-D-glucosamine(anhydrous)N-Acetylmuramyl-tripeptide  (periplasm)
   Genes: k141_579_60

19. N-Acetyl-D-glucosamine(anhydrous)N-Acetylmuramyl-tripeptide amidase (periplasm) (AGM3PApp)
   N-Acetyl-D-glucosamine(anhydrous)N-Acetylmuramyl-tripeptide + H2O -> L-alanine-D-glutamate-meso-2,6-diaminoheptanedioate + N-Acetyl-D-glucosamine(anhydrous)N-Acetylmuramic acid  (periplasm)
   Genes: k141_540_61

20. GlcNAc-anhMurNAc tripeptide transport in via proton symport (periplasm) (AGM3Pt2pp)
   N-Acetyl-D-glucosamine(anhydrous)N-Acetylmuramyl-tripeptide [periplasm] + H+ [periplasm] -> N-Acetyl-D-glucosamine(anhydrous)N-Acetylmuramyl-tripeptide [cytosol] + H+ [cytosol]
   Genes: k141_852_394

21. N-Acetyl-D-glucosamine(anhydrous)N-Acetylmuramyl-tripeptide amidase (AGM3PA)
   N-Acetyl-D-glucosamine(anhydrous)N-Acetylmuramyl-tripeptide + H2O -> L-alanine-D-glutamate-meso-2,6-diaminoheptanedioate + N-Acetyl-D-glucosamine(anhydrous)N-Acetylmuramic acid  (cytosol)
   Genes: k141_540_61

22. N-Acetyl-D-glucosamine(anhydrous)N-Acetylmuramyl-tripeptide beta -1,4-N-acetylglucosaminidase (AGM3PH)
   N-Acetyl-D-glucosamine(anhydrous)N-Acetylmuramyl-tripeptide + H2O -> N-Acetyl-D-glucosamine + 1,6-anhydrous-N-Acetylmuramyl-tripeptide  (cytosol)
   Genes: k141_603_83

23. Anhydrous-N-Acetylmuramyl-tripeptide amidase (AM3PA)
   1,6-anhydrous-N-Acetylmuramyl-tripeptide + H2O -> L-alanine-D-glutamate-meso-2,6-diaminoheptanedioate + 1,6-anhydrous-N-Acetylmuramate  (cytosol)
   Genes: k141_540_61

24. GlcNAc-anhMurNAc tetrapeptide transport in via proton symport (periplasm) (AGM4Pt2pp)
   N-Acetyl-D-glucosamine(anhydrous)N-Acetylmuramyl-tetrapeptide [periplasm] + H+ [periplasm] -> N-Acetyl-D-glucosamine(anhydrous)N-Acetylmuramyl-tetrapeptide [cytosol] + H+ [cytosol]
   Genes: k141_852_394

25. N-Acetyl-D-glucosamine(anhydrous)N-Acetylmuramyl-tetrapeptide amidase (AGM4PA)
   N-Acetyl-D-glucosamine(anhydrous)N-Acetylmuramyl-tetrapeptide + H2O -> L-alanine-D-glutamate-meso-2,6-diaminoheptanedioate-D-alanine + N-Acetyl-D-glucosamine(anhydrous)N-Acetylmuramic acid  (cytosol)
   Genes: k141_540_61

26. N-Acetyl-D-glucosamine(anhydrous)N-Acetylmuramyl-tetrapeptide L,D-carboxypeptidase (AGM4PCP)
   N-Acetyl-D-glucosamine(anhydrous)N-Acetylmuramyl-tetrapeptide + H2O -> D-Alanine + N-Acetyl-D-glucosamine(anhydrous)N-Acetylmuramyl-tripeptide  (cytosol)
   Genes: k141_477_6

27. N-Acetyl-D-glucosamine(anhydrous)N-Acetylmuramyl-tetrapeptide beta -1,4-N-acetylglucosaminidase (AGM4PH)
   N-Acetyl-D-glucosamine(anhydrous)N-Acetylmuramyl-tetrapeptide + H2O -> N-Acetyl-D-glucosamine + 1,6-anhydrous-N-Acetylmuramyl-tetrapeptide  (cytosol)
   Genes: k141_603_83

28. Anhydrous-N-Acetylmuramyl-tetrapeptide amidase (AM4PA)
   1,6-anhydrous-N-Acetylmuramyl-tetrapeptide + H2O -> L-alanine-D-glutamate-meso-2,6-diaminoheptanedioate-D-alanine + 1,6-anhydrous-N-Acetylmuramate  (cytosol)
   Genes: k141_540_61

29. Anhydrous-N-Acetylmuramyl-tetrapeptide L,D-carboxypeptidase (AM4PCP)
   1,6-anhydrous-N-Acetylmuramyl-tetrapeptide + H2O -> D-Alanine + 1,6-anhydrous-N-Acetylmuramyl-tripeptide  (cytosol)
   Genes: k141_477_6

30. Murein D,D-endopeptidase (murein4px4p) (periplasm) (MDDEP1pp)
   H2O + Two disacharide linked murein units, tetrapeptide corsslinked tetrapeptide (A2pm->D-ala) (middle of chain) -> Two linked disacharide tetrapeptide murein units (uncrosslinked, middle of chain)  (periplasm)
   Genes: k141_325_81 or k141_579_60 or k141_603_258

31. Murein lytic transglycosylase (murein4p4p) (periplasm) (MLTGY1pp)
   Two linked disacharide tetrapeptide murein units (uncrosslinked, middle of chain) -> 2 N-Acetyl-D-glucosamine(anhydrous)N-Acetylmuramyl-tetrapeptide  (periplasm)
   Genes: k141_1084_89 or k141_603_261 or k141_850_146

32. Murein L,D-endopeptidase (murein5px3p) (periplasm) (MLDEP2pp)
   H2O + Two disacharide linked murein units, pentapeptide corsslinked tripeptide (A2pm->A2pm) (middle of chain) -> Two linked disacharide pentapeptide and tripeptide murein units (uncrosslinked, middle of chain)  (periplasm)
   Genes: k141_1084_2 or k141_692_26 or k141_932_24

33. Murein lytic transglycosylase (murein4p3p) (periplasm) (MLTGY2pp)
   Two linked disacharide tetrapeptide and tripeptide murein units (uncrosslinked, middle of chain) -> N-Acetyl-D-glucosamine(anhydrous)N-Acetylmuramyl-tripeptide + N-Acetyl-D-glucosamine(anhydrous)N-Acetylmuramyl-tetrapeptide  (periplasm)
   Genes: k141_1084_89 or k141_603_261 or k141_850_146

34. Murein lytic transglycosylase (murein3p3p) (periplasm) (MLTGY3pp)
   Two linked disacharide tripeptide murein units (uncrosslinked, middle of chain) -> 2 N-Acetyl-D-glucosamine(anhydrous)N-Acetylmuramyl-tripeptide  (periplasm)
   Genes: k141_1084_89 or k141_603_261 or k141_850_146

Genes: k141_1085_542, k141_477_6, k141_579_60, k141_540_61, k141_603_83, k141_852_394, k141_603_24, k141_603_276, k141_850_100, k141_325_81, k141_603_258, k141_1084_2, k141_692_26, k141_932_24, k141_1084_89, k141_603_261, k141_850_146, k141_852_276